Cholesterol metabolism in Fusobacterium nucleatum subsp. animalis 3_1_33
Subsystem of AGORA 1.03 Fusobacterium nucleatum subsp. animalis 3_1_33, a genome-scale metabolic model of Fusobacterium nucleatum subsp. animalis 3_1_33. It holds 3 reactions and 3 genes.

1. Dimethylallyltranstransferase (DMATT), EC 2.5.1.1
   Dimethylallyl diphosphate + Isopentenyl diphosphate -> Geranyl diphosphate + Diphosphate  (cytosol)
   Genes: 469603.3.peg.1382 or 469603.3.peg.321

2. Geranyltranstransferase (GRTT), EC 2.5.1.10
   Geranyl diphosphate + Isopentenyl diphosphate -> Farnesyl diphosphate + Diphosphate  (cytosol)
   Genes: 469603.3.peg.1382 or 469603.3.peg.321

3. Farnesyltranstransferase (FRTT), EC 2.5.1.29
   Farnesyl diphosphate + Isopentenyl diphosphate -> 2-trans,6-trans,10-trans-geranylgeranyl diphosphate(3-) + Diphosphate  (cytosol)
   Genes: 469603.3.peg.366

Genes: 469603.3.peg.1382, 469603.3.peg.321, 469603.3.peg.366